One subsystem of Model Exported from COBRA Toolbox (emilpaulitz/PCM), a genome-scale metabolic model of Arabidopsis thaliana: 4 reactions and 2 genes.

1. L-Aspartate:2-oxoglutarate aminotransferase, EC 2.6.1.1
   alpha-Ketoglutarate, 2-Oxoglutarate + Aspartate + 0.0246806 prot_Q9SIE1 → Glutamate + Oxaloacetate  (chloroplast)
   Genes: AAT

2. L-Aspartate:2-oxoglutarate aminotransferase (reversible), EC 2.6.1.1
   Glutamate + Oxaloacetate + 0.0246806 prot_Q9SIE1 → alpha-Ketoglutarate, 2-Oxoglutarate + Aspartate  (chloroplast)
   Genes: AAT

3. L-Aspartate:2-oxoglutarate aminotransferase, EC 2.6.1.1
   alpha-Ketoglutarate, 2-Oxoglutarate + Aspartate + 0.0241149 prot_P46248 → Glutamate + Oxaloacetate  (chloroplast)
   Genes: ASP5

4. L-Aspartate:2-oxoglutarate aminotransferase (reversible), EC 2.6.1.1
   Glutamate + Oxaloacetate + 0.0241149 prot_P46248 → alpha-Ketoglutarate, 2-Oxoglutarate + Aspartate  (chloroplast)
   Genes: ASP5

Subsystem: MetaCyc:L-aspartate biosynthesis